Pyruvate metabolism in Aliivibrio salmonicida
Subsystem of Aliivibrio_salmonicida_A_A32_bc76_testmultiplegenomes (TheMEMOLab/SalmonMicrobialGenomeAtlas_SMGA), a genome-scale metabolic model of Aliivibrio salmonicida. It holds 20 reactions and 30 genes.

- Aminoacetaldehyde + Water + Nicotinamide adenine dinucleotide <=> Glycine + 2 proton + Nicotinamide adenine dinucleotide - reduced in the cytosol. aldehyde dehydrogenase (aminoacetaldehyde, nad[c]), encoded by Aliivibrio_salmonicida_A_A32_bc76__testmultiplegenomes.RAST.CDS.1670 or Aliivibrio_salmonicida_A_A32_bc76__testmultiplegenomes.RAST.CDS.892 or Aliivibrio_salmonicida_A_A32_bc76__testmultiplegenomes.RAST.CDS.130.
- Acetaldehyde + Coenzyme A + Nicotinamide adenine dinucleotide <=> Acetyl-CoA + proton + Nicotinamide adenine dinucleotide - reduced in the cytosol. acetaldehyde dehydrogenase (acetylating) (EC 1.2.1.10), encoded by (Aliivibrio_salmonicida_A_A32_bc76__testmultiplegenomes.RAST.CDS.1883 or Aliivibrio_salmonicida_A_A32_bc76__testmultiplegenomes.RAST.CDS.1667 or Aliivibrio_salmonicida_A_A32_bc76__testmultiplegenomes.RAST.CDS.1668 or Aliivibrio_salmonicida_A_A32_bc76__testmultiplegenomes.RAST.CDS.1568) or Aliivibrio_salmonicida_A_A32_bc76__testmultiplegenomes.RAST.CDS.1883.
- Acetyl-CoA + Carboxybiotin-carboxyl-carrier protein => Holocarboxylase (biotin covalent bound to Lys residue of apoC) + Malonyl-CoA in the cytosol. Acetyl-CoA:carbon-dioxide ligase (ADP-forming), encoded by Aliivibrio_salmonicida_A_A32_bc76__testmultiplegenomes.RAST.CDS.877 and Aliivibrio_salmonicida_A_A32_bc76__testmultiplegenomes.RAST.CDS.2232.
- Acetyl-CoA + hydrogenphosphate <=> Acetyl phosphate + Coenzyme A in the cytosol. phosphotransacetylase (EC 2.3.1.8), encoded by Aliivibrio_salmonicida_A_A32_bc76__testmultiplegenomes.RAST.CDS.1979.
- Acetate + ATP <=> Acetyl phosphate + ADP in the cytosol. acetate kinase (EC 2.7.2.1, 2.7.2.15), encoded by Aliivibrio_salmonicida_A_A32_bc76__testmultiplegenomes.RAST.CDS.1978 or Aliivibrio_salmonicida_A_A32_bc76__testmultiplegenomes.RAST.CDS.3024.
- Acetyl phosphate + Water => Acetate + proton + hydrogenphosphate in the cytosol. acylphosphatase (2) (EC 3.6.1.7), encoded by Aliivibrio_salmonicida_A_A32_bc76__testmultiplegenomes.RAST.CDS.1121.
- D-Glyceraldehyde + proton + Nicotinamide adenine dinucleotide - reduced <=> Glycerol + Nicotinamide adenine dinucleotide in the cytosol. alcohol dehydrogenase (glycerol) (EC 1.1.1.21, 1.1.1.72), encoded by Aliivibrio_salmonicida_A_A32_bc76__testmultiplegenomes.RAST.CDS.1668 or Aliivibrio_salmonicida_A_A32_bc76__testmultiplegenomes.RAST.CDS.1568 or Aliivibrio_salmonicida_A_A32_bc76__testmultiplegenomes.RAST.CDS.1883 or Aliivibrio_salmonicida_A_A32_bc76__testmultiplegenomes.RAST.CDS.1667.
- proton + Nicotinamide adenine dinucleotide - reduced + Propanal <=> Nicotinamide adenine dinucleotide + 1-Propanol in the cytosol. alcohol dehydrogenase Propanal, encoded by Aliivibrio_salmonicida_A_A32_bc76__testmultiplegenomes.RAST.CDS.1883 or Aliivibrio_salmonicida_A_A32_bc76__testmultiplegenomes.RAST.CDS.1667 or Aliivibrio_salmonicida_A_A32_bc76__testmultiplegenomes.RAST.CDS.1668 or Aliivibrio_salmonicida_A_A32_bc76__testmultiplegenomes.RAST.CDS.1568.
- Water + (S)-lactaldehyde + Nicotinamide adenine dinucleotide => 2 proton + L-lactate + Nicotinamide adenine dinucleotide - reduced in the cytosol. Lactaldehyde Dehydrogenase (EC 1.2.1.22), encoded by Aliivibrio_salmonicida_A_A32_bc76__testmultiplegenomes.RAST.CDS.688.
- L-malate + Nicotinamide adenine dinucleotide phosphate => Carbon dioxide + Nicotinamide adenine dinucleotide phosphate - reduced + Pyruvate in the cytosol. Malic Enzyme (NADP) (EC 1.1.1.40), encoded by Aliivibrio_salmonicida_A_A32_bc76__testmultiplegenomes.RAST.CDS.2540.
- 2-Oxobutanoate + proton + Pyruvate => (S)-2-Aceto-2-hydroxybutanoate + Carbon dioxide in the cytosol. 2-aceto-2-hydroxybutanoate synthase (EC 2.2.1.6), encoded by (Aliivibrio_salmonicida_A_A32_bc76__testmultiplegenomes.RAST.CDS.2533 or Aliivibrio_salmonicida_A_A32_bc76__testmultiplegenomes.RAST.CDS.2809) or (Aliivibrio_salmonicida_A_A32_bc76__testmultiplegenomes.RAST.CDS.2532 or Aliivibrio_salmonicida_A_A32_bc76__testmultiplegenomes.RAST.CDS.2810).
- D-lactate + Nicotinamide adenine dinucleotide <=> proton + Nicotinamide adenine dinucleotide - reduced + Pyruvate in the cytosol. D-Lactate Dehydrogenase (EC 1.1.1.28), encoded by Aliivibrio_salmonicida_A_A32_bc76__testmultiplegenomes.RAST.CDS.1748.
- Coenzyme A + Nicotinamide adenine dinucleotide + Pyruvate => Acetyl-CoA + Carbon dioxide + Nicotinamide adenine dinucleotide - reduced in the cytosol. pyruvate dehydrogenase (EC 1.2.1, 1.2.1.51, 1.2.4.1), encoded by Aliivibrio_salmonicida_A_A32_bc76__testmultiplegenomes.RAST.CDS.2569 or Aliivibrio_salmonicida_A_A32_bc76__testmultiplegenomes.RAST.CDS.2452 or Aliivibrio_salmonicida_A_A32_bc76__testmultiplegenomes.RAST.CDS.2450 or Aliivibrio_salmonicida_A_A32_bc76__testmultiplegenomes.RAST.CDS.2451.
- Coenzyme A + Pyruvate => Acetyl-CoA + Formate in the cytosol. pyruvate formate lyase (EC 2.3.1.54), encoded by Aliivibrio_salmonicida_A_A32_bc76__testmultiplegenomes.RAST.CDS.991.
- proton + Oxaloacetate + hydrogenphosphate <=> Carbon dioxide + Water + Phosphoenolpyruvate in the cytosol. phosphoenolpyruvate carboxylase, reversible, encoded by Aliivibrio_salmonicida_A_A32_bc76__testmultiplegenomes.RAST.CDS.2576.
- glycerone + Phosphoenolpyruvate => Dihydroxyacetone phosphate + Pyruvate in the cytosol. Dihydroxyacetone phosphotransferase (EC 2.7.1.121), encoded by Aliivibrio_salmonicida_A_A32_bc76__testmultiplegenomes.RAST.CDS.2178.
- Dihydroxyacetone phosphate => methylglyoxal + hydrogenphosphate in the cytosol. Methylglyoxal Synthase (EC 4.2.3.3), encoded by Aliivibrio_salmonicida_A_A32_bc76__testmultiplegenomes.RAST.CDS.951.
- Reduced glutathione + methylglyoxal => (R)-S-lactoylglutathionate(1-) in the cytosol. Lactoylglutathione Lyase (EC 4.4.1.5), encoded by Aliivibrio_salmonicida_A_A32_bc76__testmultiplegenomes.RAST.CDS.1873.
- Water + (R)-S-lactoylglutathionate(1-) => Reduced glutathione + proton + D-lactate in the cytosol. Hydroxyacylglutathione Hydrolase (EC 3.1.2.6), encoded by Aliivibrio_salmonicida_A_A32_bc76__testmultiplegenomes.RAST.CDS.2225.
- D-lactate + Ubiquinone-8 => Pyruvate + Ubiquinol-8 in the cytosol. D-lactate dehydrogenase, encoded by Aliivibrio_salmonicida_A_A32_bc76__testmultiplegenomes.RAST.CDS.1748.

Genes: Aliivibrio_salmonicida_A_A32_bc76__testmultiplegenomes.RAST.CDS.1670, Aliivibrio_salmonicida_A_A32_bc76__testmultiplegenomes.RAST.CDS.892, Aliivibrio_salmonicida_A_A32_bc76__testmultiplegenomes.RAST.CDS.130, Aliivibrio_salmonicida_A_A32_bc76__testmultiplegenomes.RAST.CDS.1883, Aliivibrio_salmonicida_A_A32_bc76__testmultiplegenomes.RAST.CDS.1667, Aliivibrio_salmonicida_A_A32_bc76__testmultiplegenomes.RAST.CDS.1668, Aliivibrio_salmonicida_A_A32_bc76__testmultiplegenomes.RAST.CDS.1568, Aliivibrio_salmonicida_A_A32_bc76__testmultiplegenomes.RAST.CDS.877, Aliivibrio_salmonicida_A_A32_bc76__testmultiplegenomes.RAST.CDS.2232, Aliivibrio_salmonicida_A_A32_bc76__testmultiplegenomes.RAST.CDS.2533, Aliivibrio_salmonicida_A_A32_bc76__testmultiplegenomes.RAST.CDS.2809, Aliivibrio_salmonicida_A_A32_bc76__testmultiplegenomes.RAST.CDS.2532, Aliivibrio_salmonicida_A_A32_bc76__testmultiplegenomes.RAST.CDS.2810, Aliivibrio_salmonicida_A_A32_bc76__testmultiplegenomes.RAST.CDS.1978, Aliivibrio_salmonicida_A_A32_bc76__testmultiplegenomes.RAST.CDS.3024, Aliivibrio_salmonicida_A_A32_bc76__testmultiplegenomes.RAST.CDS.1121, Aliivibrio_salmonicida_A_A32_bc76__testmultiplegenomes.RAST.CDS.2178, Aliivibrio_salmonicida_A_A32_bc76__testmultiplegenomes.RAST.CDS.2225, Aliivibrio_salmonicida_A_A32_bc76__testmultiplegenomes.RAST.CDS.688, Aliivibrio_salmonicida_A_A32_bc76__testmultiplegenomes.RAST.CDS.1748, Aliivibrio_salmonicida_A_A32_bc76__testmultiplegenomes.RAST.CDS.1873, Aliivibrio_salmonicida_A_A32_bc76__testmultiplegenomes.RAST.CDS.2540, Aliivibrio_salmonicida_A_A32_bc76__testmultiplegenomes.RAST.CDS.951, Aliivibrio_salmonicida_A_A32_bc76__testmultiplegenomes.RAST.CDS.2569, Aliivibrio_salmonicida_A_A32_bc76__testmultiplegenomes.RAST.CDS.2452, Aliivibrio_salmonicida_A_A32_bc76__testmultiplegenomes.RAST.CDS.2450, Aliivibrio_salmonicida_A_A32_bc76__testmultiplegenomes.RAST.CDS.2451, Aliivibrio_salmonicida_A_A32_bc76__testmultiplegenomes.RAST.CDS.991, Aliivibrio_salmonicida_A_A32_bc76__testmultiplegenomes.RAST.CDS.2576, Aliivibrio_salmonicida_A_A32_bc76__testmultiplegenomes.RAST.CDS.1979